Citrate cycle (TCA cycle) in Isosphaera pallida (strain ATCC 43644 / DSM 9630 / IS1B)
Subsystem of Path2Models BMID000000140640, a genome-scale metabolic model of Isosphaera pallida (strain ATCC 43644 / DSM 9630 / IS1B). It holds 26 reactions and 42 genes.
The model assigns no subsystems; reactions are grouped by the KEGG pathway of their KEGG reaction, so a group may be only a fragment of its pathway. Arrows are two-way because the pipeline did not curate directions.

- H(+) + oxalatosuccinate(3-) <=> CO(2) + 2-oxoglutarate in the intracellular. oxalosuccinate carboxy-lyase (2-oxoglutarate-forming) (EC 1.1.1.41, 1.1.1.42, 4.1.1.-), encoded by Isop_2834 or Isop_1279 or MetaCyc_GI5T_820_MONOMER or MetaCyc_GI5T_1293_MONOMER or MetaCyc_GI5T_2877_MONOMER.
- 2 H(+) + 2-oxoglutarate + Thiamine diphosphate <=> CO(2) + 3-Carboxy-1-hydroxypropyl-ThPP in the intracellular. R00621 (EC 1.2.4.2), encoded by Isop_0044 or Isop_0045 or Isop_0046 or Isop_0310 or Isop_2794.
- [Dihydrolipoyllysine-residue succinyltransferase] S-succinyldihydrolipoyllysine + Thiamine diphosphate <=> 3-Carboxy-1-hydroxypropyl-ThPP + Enzyme N6-(lipoyl)lysine in the intracellular. R03316 (EC 1.2.4.2), encoded by Isop_0044 or Isop_0045 or Isop_0046 or Isop_0310 or Isop_2794.
- H(+) + [Dihydrolipoyllysine-residue acetyltransferase] S-acetyldihydrolipoyllysine + Thiamine diphosphate <=> 2-Hydroxyethyl-ThPP + Enzyme N6-(lipoyl)lysine in the intracellular. R03270 (EC 1.2.4.1), encoded by Isop_0841 or Isop_0842 or Isop_0046 or Isop_0310 or Isop_0843 or Isop_2794.
- H(+) + H(+) + pyruvate + Thiamine diphosphate <=> CO(2) + 2-Hydroxyethyl-ThPP in the intracellular. pyruvate:thiamin diphosphate acetaldehydetransferase (decarboxylating) (EC 1.2.4.1, 2.2.1.6, 4.1.1.1), encoded by Isop_0841 or Isop_0842 or Isop_0284 or Isop_0933 or Isop_2596 or Isop_0046 or Isop_0310 or Isop_0843 or Isop_2794 or MetaCyc_GI5T_424_MONOMER or MetaCyc_GI5T_851_MONOMER or MetaCyc_GI5T_852_MONOMER.
- CO(2) + ADP + phosphoenolpyruvate <=> ATP + oxaloacetate in the intracellular. ATP:oxaloacetate carboxy-lyase (transphosphorylating;phosphoenolpyruvate-forming) (EC 4.1.1.49), encoded by Isop_3735 or MetaCyc_GI5T_3795_MONOMER.
- H2O + acetyl-CoA(4-) + oxaloacetate <=> H(+) + CoA + citrate in the intracellular. acetyl-CoA:oxaloacetate C-acetyltransferase (thioester-hydrolysing) (EC 2.3.3.1, 2.3.3.3, 4.1.3.7), encoded by Isop_1924 or MetaCyc_GI5T_1955_MONOMER.
- H2O + cis-aconitate(3-) <=> citrate in the intracellular. citrate hydro-lyase (cis-aconitate-forming) (EC 4.2.1.3, 4.2.1.4), encoded by Isop_0840 or MetaCyc_GI5T_850_MONOMER.
- CoA + citrate + ATP <=> acetyl-CoA(4-) + oxaloacetate + ADP + phosphate in the intracellular. acetyl-CoA:oxaloacetate C-acetyltransferase [(pro-S)-carboxymethyl-forming, ADP-phosphorylating] (EC 2.3.3.8, 4.1.3.6), encoded by Isop_1924.
- dihydrolipoylprotein + acetyl-CoA(4-) <=> CoA + [Dihydrolipoyllysine-residue acetyltransferase] S-acetyldihydrolipoyllysine in the intracellular. acetyl-CoA:enzyme N6-(dihydrolipoyl)lysine S-acetyltransferase (EC 2.3.1.12), encoded by Isop_0843 or Isop_0046 or Isop_0310 or Isop_0841 or Isop_0842 or Isop_2794.
- H(+) + CO(2) + reduced ferredoxin + acetyl-CoA(4-) <=> CoA + oxidized ferredoxin + pyruvate in the intracellular. pyruvate:ferredoxin 2-oxidoreductase (CoA-acetylating) (EC 1.2.7.-, 1.2.7.1), encoded by Isop_0046 or Isop_0310 or Isop_0841 or Isop_0842 or Isop_0843 or Isop_1388 or Isop_2794.
- 2 H(+) + CO(2) + 2 reduced ferredoxin + succinyl-CoA(5-) <=> CoA + 2 oxidized ferredoxin + 2-oxoglutarate in the intracellular. 2-oxoglutarate:ferredoxin oxidoreductase (decarboxylating) (EC 1.2.7.3), encoded by Isop_0044 or Isop_0045 or Isop_0046 or Isop_0310 or Isop_2794.
- NAD(+) + isocitrate(3-) <=> NADH(2-) + CO(2) + 2-oxoglutarate in the intracellular. Isocitrate:NAD+ oxidoreductase (decarboxylating) (EC 1.1.1.286, 1.1.1.41), encoded by Isop_1279 or Isop_2834.
- H(+) + oxaloacetate + GTP <=> CO(2) + GDP(2-) + phosphoenolpyruvate in the intracellular. GTP:oxaloacetate carboxy-lyase (adding GTP;phosphoenolpyruvate-forming) (EC 4.1.1.32), encoded by Isop_3735.
- H(+) + CO(2) + phosphoenolpyruvate + IDP <=> ITP(3-) + oxaloacetate in the intracellular. ITP:oxaloacetate carboxy-lyase (adding ITP; phosphoenolpyruvate-forming) (EC 4.1.1.32, 4.1.1.49), encoded by Isop_3735.
- H(+) + phosphate + IDP + succinyl-CoA(5-) <=> CoA + succinate(2-) + ITP(3-) in the intracellular. Succinate:CoA ligase (IDP-forming) (EC 6.2.1.4), encoded by Isop_1683 or Isop_1684.
- ADP + phosphate + succinyl-CoA(5-) <=> CoA + succinate(2-) + ATP in the intracellular. Succinate:CoA ligase (ADP-forming) (EC 6.2.1.4, 6.2.1.5), encoded by Isop_1683 or Isop_1684.
- H(+) + CoA + succinate(2-) + GTP <=> GDP(2-) + phosphate + succinyl-CoA(5-) in the intracellular. Succinate:CoA ligase (GDP-forming) (EC 6.2.1.4), encoded by Isop_1683 or Isop_1684.
- dihydrolipoylprotein + succinyl-CoA(5-) <=> CoA + [Dihydrolipoyllysine-residue succinyltransferase] S-succinyldihydrolipoyllysine in the intracellular. succinyl-CoA:enzyme N6-(dihydrolipoyl)lysine S-succinyltransferase (EC 2.3.1.61), encoded by Isop_0045 or Isop_0044 or Isop_0046 or Isop_0310 or Isop_2794.
- succinate(2-) + Ubiquinone <=> Ubiquinol + fumarate(2-) in the intracellular. Succinate:ubiquinone oxidoreductase (EC 1.3.5.1), encoded by Isop_0437 or Isop_0438 or Isop_0439.
- H2O + fumarate(2-) <=> (S)-malate in the intracellular. (S)-malate hydro-lyase (fumarate-forming) (EC 4.2.1.2), encoded by Isop_2606 or MetaCyc_GI5T_2644_MONOMER.
- H(+) + NADH(2-) + oxaloacetate <=> NAD(+) + (S)-malate in the intracellular. (S)-malate:NAD+ oxidoreductase (EC 1.1.1.299, 1.1.1.37, 1.1.1.38), encoded by Isop_3050 or MetaCyc_GI5T_1656_MONOMER or MetaCyc_GI5T_3099_MONOMER.
- H(+) + NADH(2-) + Enzyme N6-(lipoyl)lysine <=> dihydrolipoylprotein + NAD(+) in the intracellular. enzyme N6-(dihydrolipoyl)lysine:NAD+ oxidoreductase (EC 1.8.1.4), encoded by Isop_0046 or Isop_0310 or Isop_2794 or Isop_0044 or Isop_0045 or Isop_0416 or Isop_0417 or Isop_0418 or Isop_0841 or Isop_0842 or Isop_0843.
- pyruvate + ATP + bicarbonate <=> H(+) + oxaloacetate + ADP + phosphate in the intracellular. Pyruvate:carbon-dioxide ligase (ADP-forming) (EC 6.4.1.1), encoded by Isop_0610 or Isop_1585 or MetaCyc_GI5T_618_MONOMER.
- H(+) + oxalatosuccinate(3-) + NADPH <=> NADP(+) + isocitrate(3-) in the intracellular. Isocitrate:NADP+ oxidoreductase (EC 1.1.1.42), encoded by Isop_2834 or Isop_1279.
- H2O + cis-aconitate(3-) <=> isocitrate(3-) in the intracellular. isocitrate hydro-lyase (cis-aconitate-forming) (EC 4.2.1.3), encoded by Isop_0840.

Genes: Isop_0841, Isop_0842, Isop_0284, Isop_0933, Isop_2596, Isop_0046, Isop_0310, Isop_0843, Isop_2794, MetaCyc_GI5T_424_MONOMER, MetaCyc_GI5T_851_MONOMER, MetaCyc_GI5T_852_MONOMER, Isop_0044, Isop_0045, Isop_0416, Isop_0417, Isop_0418, Isop_3735, MetaCyc_GI5T_3795_MONOMER, Isop_1683, Isop_1684, Isop_2834, Isop_1279, MetaCyc_GI5T_820_MONOMER, MetaCyc_GI5T_1293_MONOMER, MetaCyc_GI5T_2877_MONOMER, Isop_2606, MetaCyc_GI5T_2644_MONOMER, Isop_0840, MetaCyc_GI5T_850_MONOMER, Isop_1924, MetaCyc_GI5T_1955_MONOMER, Isop_3050, MetaCyc_GI5T_1656_MONOMER, MetaCyc_GI5T_3099_MONOMER, Isop_0610, Isop_1585, MetaCyc_GI5T_618_MONOMER, Isop_1388, Isop_0437, Isop_0438, Isop_0439